Methane metabolism in Haemophilus influenzae 2019
Subsystem of 1232659.5 (emmamglass/PATHGENN), a genome-scale metabolic model of Haemophilus influenzae 2019. It holds 9 reactions and 11 genes.
The model file names no subsystems; reactions are grouped by the subsystem or pathway that their identifiers have in BiGG, VMH, KEGG or MetaCyc, so a group may be only a fragment of its pathway.
Gene identifiers with a prefix, such as hit:NTHI0650, appear to be sequence matches in KEGG and can belong to other species.

1. Fructose-Bisphosphate Aldolase, Putative, EC 4.1.2.13
   Glyceraldehyde3-phosphate + Glycerone-phosphate ⇌ D-fructose-1,6-bisphosphate  (cytosol)
   Genes: hit:NTHI0650

2. Fructose-1,6-Bisphosphatase, Putative / D-Fructose-1,6-Bisphosphate 1-Phosphohydrolase, Putative / Fbpase, Putative, EC 3.1.3.11
   H2O + D-fructose-1,6-bisphosphate ⇌ Phosphate + D-fructose-6-phosphate  (cytosol)
   Genes: hik:HifGL_000295 or hhz:NCTC10839_01226

3. Phosphofructokinase, EC 2.7.1.11
   ATP + D-fructose-6-phosphate ⇌ ADP + H+ + D-fructose-1,6-bisphosphate  (cytosol)
   Genes: hih:NF38_00060

4. 5,10-methylenetetrahydromethanopterin:glycine hydroxymethyltransferase, EC 2.1.2.-, 2.1.2.1
   H4MPT + L-Serine ⇌ 5,10-Methylenetetrahydromethanopterin + H2O + Glycine  (cytosol)
   Genes: fnc:HMPREF0946_01282 or hit:NTHI1054

5. rxn07849, EC 1.2.99.5
   Formylmethanofuran + H2O ⇌ Methanofuran + Formate  (cytosol)
   Genes: dtu:Dtur_0248

6. Formate dehydrogenase (NADP+), EC 1.17.1.10, 1.2.1.43
   NADP + Formate → NADPH + CO2  (cytosol)
   Genes: dal:Dalk_2596

7. S-FORMYLGLUTATHIONE-HYDROLASE-RXN, EC 3.1.2.12
   H2O + S-Formylglutathione ⇌ GSH + Formate + H+  (cytosol)
   Genes: hin:HI0184

8. L-glutamate:coenzyme gamma-F420-2 (ADP-forming), EC 6.3.2.32
   Coenzyme F420 + ATP + L-Glutamate → 5-O-({[(2S)-1-{[(1S)-1-carboxylato-4-{[(1S)-1-carboxylato-4-{[(1S)-1,3-dicarboxylatopropyl]amino}-4-oxobutyl]amino}-4-oxobutyl]amino}-1-oxopropan-2-yl]oxy}phosphinato)-1-deoxy-1-(8-hydroxy-2,4-dioxo-2H-pyrimido[4,5-b]quinolin-3-id-10(4H)-yl)-D-ribitol + ADP + Phosphate + H+  (cytosol)
   Genes: proc:Ptc2401_00937

9. RXN-2962, EC 1.-.-.-, 1.1.1.284
   S-(Hydroxymethyl)glutathione + NAD ⇌ S-Formylglutathione + NADH + H+  (cytosol)
   Genes: hiq:CGSHiGG_03525